UDP-N-acetyl-D-glucosamine biosynthesis I in an organism or community that the file does not name
Subsystem of output_orthofinder_from_LF82 (PaulineGHG/aucomana), a genome-scale metabolic model of an organism or community that the file does not name. It holds 3 reactions and 4 genes.

- D-glucopyranose 6-phosphate ⇌ β-D-fructofuranose 6-phosphate in the cytosol. glucose-6-phosphate isomerase, encoded by EC042_4395.
- β-D-fructofuranose 6-phosphate + L-glutamine ⇌ D-glucosamine 6-phosphate + L-glutamate in the cytosol. glucosamine--fructose-6-phosphate aminotransferase, encoded by EC042_4115.
- D-glucosamine 6-phosphate ⇌ α-D-glucosamine 1-phosphate in the cytosol. Phosphoglucosamine mutase, encoded by EC042_3467 and EC042_2275.

Genes: EC042_3467, EC042_2275, EC042_4115, EC042_4395